bin_026 (David-Lee86/min-com-choc): guanosine nucleotides degradation III
Organism: an organism or community that the file does not name
4 reactions and 19 genes.

- GMP + H2O -> guanosine + phosphate in the cytosol. Guanosine 5'-monophosphate phosphohydrolase, encoded by (bin_026_contig221_3345_3575_-) or (bin_026_contig53_16919_17206_-) or (bin_026_contig221_2848_2979_-) or (bin_026_contig145_595_1437_-) or (bin_026_contig234_17163_17858_-) or (bin_026_contig53_16519_16692_-) or (bin_026_contig145_1443_2030_-).
- guanosine + phosphate <-> guanine + α-D-ribose-1-phosphate in the cytosol. guanosine:orthophosphate ribosyltransferase, encoded by (bin_026_contig340_3691_3906_+) or (bin_026_contig340_3191_3370_+).
- H+ + H2O + guanine -> ammonium + xanthine in the cytosol. Guanine aminohydrolase, encoded by (bin_026_contig148_714_893_-) or (bin_026_contig423_6336_6692_+) or (bin_026_contig423_5638_6021_+) or (bin_026_contig148_77_706_-) or (bin_026_contig296_866_1210_-).
- xanthine + NAD+ + H2O <-> urate + NADH + H+ in the cytosol. xanthine:NAD+ oxidoreductase, encoded by (bin_026_contig121_6480_7205_-) or (bin_026_contig121_5512_5793_-) or (bin_026_contig121_5802_6293_-) or (bin_026_contig121_7688_8644_-) or (bin_026_contig121_7338_7691_-).